Inorganic Ion Transport and Metabolism in Desulfovibrio legallii KHC7
Subsystem of EMBL GEMs Desulfovibrio legallii KHC7, a genome-scale metabolic model of Desulfovibrio legallii KHC7. It holds 33 reactions and 16 genes.
The model file names no subsystems; reactions are grouped by the subsystem or pathway that their identifiers have in BiGG, VMH, KEGG or MetaCyc, so a group may be only a fragment of its pathway.

reaction | equation | compartment | EC | gene rule | PMID
Calcium / sodium antiporter (1:1) | Calcium [cytosol] + Sodium [periplasm] <=> Sodium [cytosol] + Calcium [periplasm] | several | - | - | -
Chloride transport out via proton antiport (2:1) (periplasm) | H+ [cytosol] + 2 Chloride [periplasm] => 2 Chloride [cytosol] + H+ [periplasm] | several | - | WP_092153613.1 | -
Fe-enterobactin transport via ABC system (periplasm) | ATP [cytosol] + H2O [cytosol] + Fe-enterobactin [periplasm] => ADP [cytosol] + Fe-enterobactin [cytosol] + H+ [cytosol] + Phosphate [cytosol] | several | 3.6.3.34 | - | -
Enterochelin Esterase (Fe containing) | Fe-enterobactin + 3 H2O => 3 2,3-dihydroxybenzoylserine + Fe3+ + 3 H+ | cytosol | - | - | -
Fe-enterobactin reduction (Fe(III)-unloading) | FADH2 + 2 Fe-enterobactin => 2 Enterochelin + FAD + 2 Fe2+ + 2 H+ | cytosol | - | - | -
Iron (Fe+2) transport out via proton antiport (periplasm) | Fe2+ [cytosol] + H+ [periplasm] => H+ [cytosol] + Fe2+ [periplasm] | several | - | WP_092155202.1 | -
Iron (+2) transport in via permease (no H+) | Fe2+ [periplasm] => Fe2+ [cytosol] | several | - | WP_092152327.1 | -
Enterochelin transport (secretion periplasm) | Enterochelin [periplasm] + H+ [periplasm] => H+ [cytosol] + Enterochelin [extracellular space] | several | - | WP_092152532.1 | -
Magnesium (Mg+2) ABC transporter (ubtake, periplasm) | ATP [cytosol] + H2O [cytosol] + Magnesium [periplasm] => ADP [cytosol] + H+ [cytosol] + Magnesium [cytosol] + Phosphate [cytosol] | several | 3.6.3.2 | WP_092152956.1 or WP_092154505.1 | -
Sodium transport out via proton antiport (cytoplasm to periplasm) | Sodium [cytosol] + H+ [periplasm] => H+ [cytosol] + Sodium [periplasm] | several | - | WP_092153431.1 | -
Ammonia reversible transport (periplasm) | Ammonium [periplasm] <=> Ammonium [cytosol] | several | - | none (spontaneous) | -
Nitrite transport in via proton symport, reversible (periplasm) | H+ [periplasm] + Nitrite [periplasm] <=> H+ [cytosol] + Nitrite [cytosol] | several | - | - | -
Phosphate reversible transport via symport (periplasm) | H+ [periplasm] + Phosphate [periplasm] <=> H+ [cytosol] + Phosphate [cytosol] | several | - | WP_092153727.1 | -
Salmochelin S4 Fe III transport via ABC system periplasm | ATP [cytosol] + H2O [cytosol] + Salmochelin-S4-Fe-III [periplasm] => ADP [cytosol] + H+ [cytosol] + Phosphate [cytosol] + Salmochelin-S4-Fe-III [cytosol] | several | - | - | -
Salmochelin S4 Fe III reduction Fe III unloading | FADH2 + 2 Salmochelin-S4-Fe-III => FAD + 2 Fe2+ + 2 H+ + 2 Salmochelin-S4 | cytosol | - | - | -
Salmochelin S4 transport secretion periplasm | H+ [periplasm] + Salmochelin-S4 [periplasm] => H+ [cytosol] + Salmochelin-S4 [extracellular space] | several | - | - | -
Sulfate transport in via proton symport (periplasm to cytoplasm) | H+ [periplasm] + Sulfate [periplasm] => H+ [cytosol] + Sulfate [cytosol] | several | - | - | -
Cadmium (Cd+2) transport out via proton antiport (periplasm) | Cadmium [cytosol] + H+ [periplasm] => H+ [cytosol] + Cadmium [periplasm] | several | - | WP_092155202.1 | -
Cadmium (+2) transport in via permease (no H+) | Cadmium [periplasm] => Cadmium [cytosol] | several | - | WP_092152327.1 | -
Cobalt II transport via ABC system periplasm I | ATP [cytosol] + H2O [cytosol] + Co2+ [periplasm] => ADP [cytosol] + Co2+ [cytosol] + H+ [cytosol] + Phosphate [cytosol] | several | - | WP_092152439.1 and WP_092152441.1 and WP_092152442.1 | -
Cobalt (Co+2) transport out via proton antiport (periplasm) | Co2+ [cytosol] + H+ [periplasm] => H+ [cytosol] + Co2+ [periplasm] | several | - | WP_092155202.1 | -
Cobalt transport in via permease (no H+) | Co2+ [periplasm] => Co2+ [cytosol] | several | - | WP_092152327.1 | -
Copper (Cu+2) ABC transporter (periplasm) | ATP [cytosol] + Cu2+ [cytosol] + H2O [cytosol] => ADP [cytosol] + H+ [cytosol] + Phosphate [cytosol] + Cu2+ [periplasm] | several | 3.6.3.4 | WP_092153398.1 | -
Copper transport in via permease (no H+) | Cu2+ [periplasm] => Cu2+ [cytosol] | several | - | WP_092152327.1 | -
Potassium transport in via proton symport (periplasm) | H+ [periplasm] + Potassium [periplasm] => H+ [cytosol] + Potassium [cytosol] | several | - | WP_092153410.1 | -
Potassium transport out via proton antiport (periplasm) | Potassium [cytosol] + H+ [periplasm] => H+ [cytosol] + Potassium [periplasm] | several | - | WP_092153431.1 or WP_092154778.1 or WP_092154988.1 | -
Manganese (Mn+2) transport out via proton antiport (periplasm) | Mn2+ [cytosol] + H+ [periplasm] => H+ [cytosol] + Mn2+ [periplasm] | several | - | WP_092155202.1 | -
Manganese transport in via permease (no H+) | Mn2+ [periplasm] => Mn2+ [cytosol] | several | - | WP_092152327.1 | -
Nickle (Ni+2) transport out via proton antiport (periplasm) | Nickel [cytosol] + H+ [periplasm] => H+ [cytosol] + Nickel [periplasm] | several | - | WP_092155202.1 | -
Nickel transport via ABC system (uptake, periplasm) | ATP [cytosol] + H2O [cytosol] + Nickel [periplasm] => ADP [cytosol] + H+ [cytosol] + Nickel [cytosol] + Phosphate [cytosol] | several | 3.6.3.24 | WP_092154505.1 or (WP_092152439.1 and WP_092152441.1 and WP_092152442.1) | -
Zinc (Zn+2) ABC transporter, efflux (periplasm) | ATP [cytosol] + H2O [cytosol] + Zinc [cytosol] => ADP [cytosol] + H+ [cytosol] + Phosphate [cytosol] + Zinc [periplasm] | several | 3.6.3.5 | WP_092155361.1 | -
Zinc transport in via permease (no H+) | Zinc [periplasm] => Zinc [cytosol] | several | - | WP_092152327.1 | -
Zinc (Zn+2) transport out via proton antiport (periplasm) | Zinc [cytosol] + H+ [periplasm] => H+ [cytosol] + Zinc [periplasm] | several | - | WP_092155202.1 | -